Glycerolipid metabolism in Lactiplantibacillus paraplantarum
Subsystem of Lactobacillus paraplantarum strain CRL 1905 (Tjmoutinho/Lactobacillus), a genome-scale metabolic model of Lactiplantibacillus paraplantarum. It holds 3 reactions and 5 genes.
The model file names no subsystems; reactions are grouped by the subsystem or pathway that their identifiers have in BiGG, VMH, KEGG or MetaCyc, so a group may be only a fragment of its pathway.

reaction | equation | compartment | EC | gene rule | PMID
ATP:glycerol 3-phosphotransferase | ATP + Glycerol <=> ADP + H+ + Glycerol-3-phosphate | cytosol | 2.7.1.30 | 60520_._4_._peg_._856 | -
Glycerol:NAD+ oxidoreductase | NAD + Glycerol <=> NADH + H+ + D-Glyceraldehyde | cytosol | 1.1.1.-, 1.1.1.1, 1.1.1.21 | 60520_._4_._peg_._1592 or 60520_._4_._peg_._470 or 60520_._4_._peg_._57 | -
D-Glyceraldehyde:NAD+ oxidoreductase | H2O + NAD + D-Glyceraldehyde => NADH + 2 H+ + Glycerate | cytosol | 1.2.1.3 | 60520_._4_._peg_._409 | -